Pathway: Metabolic pathways - Arthrobacter sp. EM1 (part 3 of 3)
KEGG pathway arte01100
Organism: Arthrobacter sp. EM1 (Prokaryotes > Bacteria > Actinomycetota > Arthrobacter)
Projected from a reference pathway through KEGG orthologs, so not all of it need apply to this organism.
Only part of this genome's gene assignments is listed here.

## Further reactions
L-Threonine <=> L-2-Amino-3-oxobutanoic acid. L-Threonine + NAD+ <=> L-2-Amino-3-oxobutanoic acid + NADH + H+ (R01465, EC 1.1.1.103). Catalysed by threonine 3-dehydrogenase: tdh (QI450_03715).
Pyruvate <=> Acetyl-CoA. Pyruvate + CoA + NAD+ <=> Acetyl-CoA + CO2 + NADH + H+ (R00209, EC 1.2.1.104). Catalysed by pyruvate dehydrogenase E1 component subunit alpha: pdhA (QI450_00345); pyruvate dehydrogenase E1 component: aceE (QI450_07180), aceE (QI450_09875); dihydrolipoyl dehydrogenase: lpdA.
Pyruvate <=> (R)-Lactate. (R)-Lactate + Acceptor <=> Pyruvate + Reduced acceptor (R00297, EC 1.1.99.6). Catalysed by D-lactate dehydrogenase: QI450_16295.
L-Cysteate <=> 3-Sulfopyruvate. L-Cysteate + 2-Oxoglutarate <=> 3-Sulfopyruvate + L-Glutamate (R02433, EC 2.6.1.1). Catalysed by aspartate aminotransferase: QI450_04150.
3-Sulfinylpyruvate <=> 3-Sulfino-L-alanine. 3-Sulfino-L-alanine + 2-Oxoglutarate <=> 3-Sulfinylpyruvate + L-Glutamate (R02619, EC 2.6.1.1). Catalysed by aspartate aminotransferase: QI450_04150.
Mercaptopyruvate <=> L-Cysteine. L-Cysteine + 2-Oxoglutarate <=> Mercaptopyruvate + Glutamate (R00896, EC 2.6.1.1). Catalysed by aspartate aminotransferase: QI450_04150.
Phosphoenolpyruvate <=> Pyruvate. Nucleoside triphosphate + Pyruvate <=> NDP + Phosphoenolpyruvate (R02320, EC 2.7.1.40). Catalysed by pyruvate kinase: pyk.
2-Oxoglutarate <=> Succinyl-CoA. 2-Oxoglutarate + CoA + NAD+ <=> Succinyl-CoA + CO2 + NADH + H+ (R08549, EC 1.2.1.105). Catalysed by dihydrolipoyl dehydrogenase: lpdA.
D-Glutamate <=> D-Glutamine. D-Glutamine + H2O <=> D-Glutamate + Ammonia (R01579, EC 3.5.1.2). Catalysed by glutaminase: glsA; phosphoribosylformylglycinamidine synthase subunit PurQ / glutaminase: purQ.
(S)-Methylmalonate semialdehyde <=> Propanoyl-CoA. (S)-Methylmalonate semialdehyde + CoA + NAD+ <=> Propanoyl-CoA + CO2 + NADH + H+ (R00935, EC 1.2.1.27). Catalysed by malonate-semialdehyde dehydrogenase (acetylating) / methylmalonate-semialdehyde dehydrogenase: QI450_03775.
(S)-Methylmalonate semialdehyde <=> L-3-Aminoisobutanoate. L-3-Aminoisobutanoate + 2-Oxoglutarate <=> (S)-Methylmalonate semialdehyde + L-Glutamate (R04188, EC 2.6.1.22). Catalysed by 4-aminobutyrate aminotransferase / (S)-3-amino-2-methylpropionate transaminase / 5-aminovalerate transaminase: gabT.
2-Methylpropanoyl-CoA <=> [Dihydrolipoyllysine-residue (2-methylpropanoyl)transferase] S-(2-methylpropanoyl)dihydrolipoyllysine. 2-Methylpropanoyl-CoA + Enzyme N6-(dihydrolipoyl)lysine <=> CoA + [Dihydrolipoyllysine-residue (2-methylpropanoyl)transferase] S-(2-methylpropanoyl)dihydrolipoyllysine (R02662, EC 2.3.1.168). Catalysed by 2-oxoisovalerate dehydrogenase E2 component (dihydrolipoyl transacylase): QI450_15900.
2-Phenylacetamide <=> Phenylacetic acid. 2-Phenylacetamide + H2O <=> Phenylacetic acid + Ammonia (R02540, EC 3.5.1.4). Catalysed by amidase: QI450_17180.
Itaconate <=> Itaconyl-CoA. ATP + Itaconate + CoA <=> ADP + Orthophosphate + Itaconyl-CoA (R02404, EC 6.2.1.5). Catalysed by succinyl-CoA synthetase alpha subunit: sucD; succinyl-CoA synthetase beta subunit: sucC.
D-Fructose 6-phosphate <=> D-Fructose 1,6-bisphosphate. Diphosphate + D-Fructose 6-phosphate <=> Orthophosphate + D-Fructose 1,6-bisphosphate (R00764, EC 2.7.1.90). Catalysed by ATP-dependent phosphofructokinase / diphosphate-dependent phosphofructokinase: QI450_12645.
GDP <=> GTP. GTP + Pyruvate <=> GDP + Phosphoenolpyruvate (R00430, EC 2.7.1.40). Catalysed by pyruvate kinase: pyk.
Guanine <=> GMP. GMP + Diphosphate <=> Guanine + 5-Phospho-alpha-D-ribose 1-diphosphate (R01229, EC 2.4.2.8). Catalysed by hypoxanthine phosphoribosyltransferase: hpt (QI450_17245).
Xanthine <=> Xanthosine 5'-phosphate. Xanthosine 5'-phosphate + Diphosphate <=> Xanthine + 5-Phospho-alpha-D-ribose 1-diphosphate (R02142, EC 2.4.2.8). Catalysed by hypoxanthine phosphoribosyltransferase: hpt.
dGTP <=> dGMP. dGTP + H2O <=> dGMP + Diphosphate (R01855, EC 3.6.1.-). Catalysed by XTP/dITP diphosphohydrolase: rdgB (QI450_10490).
Tetrahydrofolate <=> 10-Formyltetrahydrofolate. 10-Formyltetrahydrofolate + H2O <=> Formate + Tetrahydrofolate (R00944, EC 3.5.1.10). Catalysed by formyltetrahydrofolate deformylase: purU (QI450_02775), purU (QI450_12915).
Tetrahydrofolate <=> 10-Formyltetrahydrofolate. L-Methionyl-tRNA + 10-Formyltetrahydrofolate <=> Tetrahydrofolate + N-Formylmethionyl-tRNA (R03940, EC 2.1.2.9). Catalysed by methionyl-tRNA formyltransferase: fmt (QI450_05470).
Tetrahydrofolate <=> 5,10-Methenyltetrahydrofolate. 5'-Phosphoribosylglycinamide + 5,10-Methenyltetrahydrofolate + H2O <=> 5'-Phosphoribosyl-N-formylglycinamide + Tetrahydrofolate (R04326, EC 2.1.2.2). Catalysed by phosphoribosylglycinamide formyltransferase 1: purN.
AMP <=> Adenine. AMP + Diphosphate <=> Adenine + 5-Phospho-alpha-D-ribose 1-diphosphate (R00190, EC 2.4.2.7). Catalysed by adenine phosphoribosyltransferase: QI450_04625.
dATP <=> dADP. dATP + Pyruvate <=> dADP + Phosphoenolpyruvate (R01138, EC 2.7.1.40). Catalysed by pyruvate kinase: pyk.
dAMP <=> Deoxyadenosine. ATP + Deoxyadenosine <=> ADP + dAMP (R02089, EC 2.7.1.76). Catalysed by deoxyadenosine/deoxycytidine kinase: QI450_02355.
Dimethyl sulfone <=> Methanesulfonic acid. Dimethyl sulfone + 2 Reduced FMN + 2 Oxygen <=> Methanesulfonic acid + Formaldehyde + 2 FMN + 2 H2O (R10203, EC 1.14.14.35). Catalysed by dimethylsulfone monooxygenase: sfnG (QI450_00435).
1-(5'-Phosphoribosyl)-5-amino-4-imidazolecarboxamide <=> 5-Amino-4-imidazolecarboxyamide. 1-(5'-Phosphoribosyl)-5-amino-4-imidazolecarboxamide + Diphosphate <=> 5-Amino-4-imidazolecarboxyamide + 5-Phospho-alpha-D-ribose 1-diphosphate (R04378, EC 2.4.2.7). Catalysed by adenine phosphoribosyltransferase: QI450_04625.
IMP <=> Hypoxanthine. IMP + Diphosphate <=> Hypoxanthine + 5-Phospho-alpha-D-ribose 1-diphosphate (R01132, EC 2.4.2.8). Catalysed by hypoxanthine phosphoribosyltransferase: hpt.
Dimethylallyl diphosphate <=> tRNA containing 6-isopentenyladenosine. Dimethylallyl diphosphate + tRNA adenine <=> Diphosphate + tRNA containing 6-isopentenyladenosine (R01122, EC 2.5.1.75). Catalysed by tRNA dimethylallyltransferase: miaA (QI450_04380).
3-Methyl-2-oxobutanoic acid <=> L-Valine. L-Valine + Pyruvate <=> 3-Methyl-2-oxobutanoic acid + L-Alanine (R01215, EC 2.6.1.66). Catalysed by alanine-synthesizing transaminase: QI450_11890.
3-Methyl-2-oxobutanoic acid <=> [Dihydrolipoyllysine-residue (2-methylpropanoyl)transferase] S-(2-methylpropanoyl)dihydrolipoyllysine. 3-Methyl-2-oxobutanoic acid + Enzyme N6-(lipoyl)lysine <=> [Dihydrolipoyllysine-residue (2-methylpropanoyl)transferase] S-(2-methylpropanoyl)dihydrolipoyllysine + CO2 (R01701, EC 1.2.4.4). Catalysed by 2-oxoisovalerate dehydrogenase E1 component subunit alpha: pdhA, QI450_10415; 2-oxoisovalerate dehydrogenase E1 component subunit beta: QI450_10420.
2-Oxobutanoate <=> 2-(alpha-Hydroxypropyl)thiamine diphosphate. 2-Oxobutanoate + Thiamin diphosphate <=> 2-(alpha-Hydroxypropyl)thiamine diphosphate + CO2 (R10996, EC 1.2.4.4). Catalysed by 2-oxoisovalerate dehydrogenase E1 component subunit alpha: pdhA, QI450_10415; 2-oxoisovalerate dehydrogenase E1 component subunit beta: QI450_10420.
2-(alpha-Hydroxypropyl)thiamine diphosphate <=> Enzyme N6-(S-propyldihydrolipoyl)lysine. 2-(alpha-Hydroxypropyl)thiamine diphosphate + Enzyme N6-(lipoyl)lysine <=> Enzyme N6-(S-propyldihydrolipoyl)lysine + Thiamin diphosphate (R10997, EC 1.2.4.4). Catalysed by 2-oxoisovalerate dehydrogenase E1 component subunit alpha: pdhA, QI450_10415; 2-oxoisovalerate dehydrogenase E1 component subunit beta: QI450_10420.
(S)-3-Methyl-2-oxopentanoic acid <=> [Dihydrolipoyllysine-residue (2-methylpropanoyl)transferase] S-(2-methylbutanoyl)dihydrolipoyllysine. (S)-3-Methyl-2-oxopentanoic acid + Enzyme N6-(lipoyl)lysine <=> [Dihydrolipoyllysine-residue (2-methylpropanoyl)transferase] S-(2-methylbutanoyl)dihydrolipoyllysine + CO2 (R04225, EC 1.2.4.4). Catalysed by 2-oxoisovalerate dehydrogenase E1 component subunit alpha: pdhA, QI450_10415; 2-oxoisovalerate dehydrogenase E1 component subunit beta: QI450_10420.
(S)-2-Methylbutanoyl-CoA <=> [Dihydrolipoyllysine-residue (2-methylpropanoyl)transferase] S-(2-methylbutanoyl)dihydrolipoyllysine. (S)-2-Methylbutanoyl-CoA + Enzyme N6-(dihydrolipoyl)lysine <=> CoA + [Dihydrolipoyllysine-residue (2-methylpropanoyl)transferase] S-(2-methylbutanoyl)dihydrolipoyllysine (R03174, EC 2.3.1.168). Catalysed by 2-oxoisovalerate dehydrogenase E2 component (dihydrolipoyl transacylase): QI450_15900.
D-Fructose <=> D-Fructose 6-phosphate. ATP + D-Fructose <=> ADP + D-Fructose 6-phosphate (R00760, EC 2.7.1.4). Catalysed by fructokinase: QI450_17080.
D-Fructose 1-phosphate <=> Glycerone phosphate. D-Fructose 1-phosphate <=> Glycerone phosphate + D-Glyceraldehyde (R02568, EC 4.1.2.13). Catalysed by fructose-bisphosphate aldolase, class II: fbaA.
D-Fructose 1-phosphate <=> D-Fructose 1,6-bisphosphate. ATP + D-Fructose 1-phosphate <=> ADP + D-Fructose 1,6-bisphosphate (R13203, EC 2.7.1.56). Catalysed by 1-phosphofructokinase: QI450_17590.
CMP <=> Cytidine. ATP + Cytidine <=> ADP + CMP (R00513, EC 2.7.1.48). Catalysed by uridine kinase: QI450_15610.
CMP <=> Cytidine. UTP + Cytidine <=> UDP + CMP (R00516). Catalysed by uridine kinase: QI450_15610.
CMP <=> Cytidine. GTP + Cytidine <=> GDP + CMP (R00517, EC 2.7.1.48). Catalysed by uridine kinase: QI450_15610.
CMP <=> Cytidine. dATP + Cytidine <=> dADP + CMP (R01548). Catalysed by uridine kinase: QI450_15610.
CMP <=> Cytidine. dGTP + Cytidine <=> dGDP + CMP (R02091). Catalysed by uridine kinase: QI450_15610.
CMP <=> Cytidine. dCTP + Cytidine <=> dCDP + CMP (R02371). Catalysed by uridine kinase: QI450_15610.
CMP <=> Cytidine. dUTP + Cytidine <=> dUDP + CMP (R02372). Catalysed by uridine kinase: QI450_15610.
CDP <=> CMP. ATP + CMP <=> ADP + CDP (R00512, EC 2.7.4.25). Catalysed by CMP/dCMP kinase: cmk (QI450_04805).
dUDP <=> dUMP. ATP + dUMP <=> ADP + dUDP (R02098, EC 2.7.4.9). Catalysed by dTMP kinase: tmk.
L-Serine <=> L-Cysteine. L-Serine + Hydrogen sulfide <=> L-Cysteine + H2O (R00891, EC 4.2.1.22). Catalysed by cystathionine beta-synthase: QI450_12960.
L-Serine <=> 5,10-Methylenetetrahydromethanopterin. L-Serine + 5,6,7,8-Tetrahydromethanopterin <=> 5,10-Methylenetetrahydromethanopterin + Glycine + H2O (R09099, EC 2.1.2.1). Catalysed by glycine hydroxymethyltransferase: glyA.
Chitobiose <=> N-Acetyl-D-glucosamine. Chitobiose + H2O <=> 2 N-Acetyl-D-glucosamine (R00022, EC 3.2.1.52). Catalysed by beta-N-acetylhexosaminidase: QI450_12150.
Uroporphyrinogen I <=> Coproporphyrinogen I. Uroporphyrinogen I <=> Coproporphyrinogen I + 4 CO2 (R04972, EC 4.1.1.37). Catalysed by uroporphyrinogen decarboxylase: hemE.
Hydroxyproline <=> L-1-Pyrroline-3-hydroxy-5-carboxylate. Hydroxyproline + NAD+ <=> L-1-Pyrroline-3-hydroxy-5-carboxylate + NADH + H+ (R03291, EC 1.5.1.2). Catalysed by pyrroline-5-carboxylate reductase: proC.
Hydroxyproline <=> L-1-Pyrroline-3-hydroxy-5-carboxylate. Hydroxyproline + NADP+ <=> L-1-Pyrroline-3-hydroxy-5-carboxylate + NADPH + H+ (R03293, EC 1.5.1.2). Catalysed by pyrroline-5-carboxylate reductase: proC.
alpha-D-Ribose 1-phosphate <=> D-Ribose 5-phosphate (R01057, EC 5.4.2.2). Catalysed by phosphoglucomutase: pgm.
UMP <=> Uracil. UMP + Diphosphate <=> Uracil + 5-Phospho-alpha-D-ribose 1-diphosphate (R00966, EC 2.4.2.9). Catalysed by uracil phosphoribosyltransferase: upp (QI450_00960); pyrimidine operon attenuation protein / uracil phosphoribosyltransferase: pyrR (QI450_08730).
UMP <=> Uridine. UTP + Uridine <=> UDP + UMP (R00967). Catalysed by uridine kinase: QI450_15610.
UMP <=> Uridine. GTP + Uridine <=> GDP + UMP (R00968, EC 2.7.1.48). Catalysed by uridine kinase: QI450_15610.
UMP <=> Uridine. ITP + Uridine <=> IDP + UMP (R00970). Catalysed by uridine kinase: QI450_15610.
UMP <=> Uridine. dGTP + Uridine <=> dGDP + UMP (R01880). Catalysed by uridine kinase: QI450_15610.
UMP <=> Uridine. dTTP + Uridine <=> dTDP + UMP (R02097). Catalysed by uridine kinase: QI450_15610.
UMP <=> Uridine. dCTP + Uridine <=> dCDP + UMP (R02327). Catalysed by uridine kinase: QI450_15610.
UMP <=> Uridine. dUTP + Uridine <=> dUDP + UMP (R02332). Catalysed by uridine kinase: QI450_15610.
Links Ubiquinol and Ubiquinone. 2 Ubiquinol + Oxygen + 4 H+ <=> 2 Ubiquinone + 2 H2O + 4 H+ (R11325, EC 7.1.1.7). Catalysed by cytochrome bd ubiquinol oxidase subunit II: cydB (QI450_05230).
meso-2,6-Diaminoheptanedioate <=> UDP-N-acetylmuramoyl-L-alanyl-gamma-D-glutamyl-meso-2,6-diaminopimelate. ATP + UDP-N-acetylmuramoyl-L-alanyl-D-glutamate + meso-2,6-Diaminoheptanedioate <=> ADP + Orthophosphate + UDP-N-acetylmuramoyl-L-alanyl-gamma-D-glutamyl-meso-2,6-diaminopimelate (R02788, EC 6.3.2.13). Catalysed by UDP-N-acetylmuramoyl-L-alanyl-D-glutamate--2,6-diaminopimelate ligase: QI450_04955.
UDP-N-acetylmuramoyl-L-alanyl-gamma-D-glutamyl-meso-2,6-diaminopimelate <=> UDP-N-acetylmuramoyl-L-alanyl-D-glutamyl-6-carboxy-L-lysyl-D-alanyl-D-alanine. ATP + UDP-N-acetylmuramoyl-L-alanyl-gamma-D-glutamyl-meso-2,6-diaminopimelate + D-Alanyl-D-alanine <=> ADP + Orthophosphate + UDP-N-acetylmuramoyl-L-alanyl-D-glutamyl-6-carboxy-L-lysyl-D-alanyl-D-alanine (R04617, EC 6.3.2.10). Catalysed by UDP-N-acetylmuramoyl-tripeptide--D-alanyl-D-alanine ligase: murF (QI450_04960).
UDP-N-acetylmuramoyl-L-alanyl-D-glutamyl-6-carboxy-L-lysyl-D-alanyl-D-alanine <=> Undecaprenyl-diphospho-N-acetylmuramoyl-L-alanyl-D-glutamyl-meso-2,6-diaminopimeloyl-D-alanyl-D-alanine. UDP-N-acetylmuramoyl-L-alanyl-D-glutamyl-6-carboxy-L-lysyl-D-alanyl-D-alanine + di-trans,poly-cis-Undecaprenyl phosphate <=> UMP + Undecaprenyl-diphospho-N-acetylmuramoyl-L-alanyl-D-glutamyl-meso-2,6-diaminopimeloyl-D-alanyl-D-alanine (R05630, EC 2.7.8.13). Catalysed by phospho-N-acetylmuramoyl-pentapeptide-transferase: mraY (QI450_04965).
Undecaprenyl-diphospho-N-acetylmuramoyl-L-alanyl-D-glutamyl-meso-2,6-diaminopimeloyl-D-alanyl-D-alanine <=> Undecaprenyl-diphospho-N-acetylmuramoyl-(N-acetylglucosamine)-L-alanyl-D-glutamyl-meso-2,6-diaminopimeloyl-D-alanyl-D-alanine. Undecaprenyl-diphospho-N-acetylmuramoyl-L-alanyl-D-glutamyl-meso-2,6-diaminopimeloyl-D-alanyl-D-alanine + UDP-N-acetyl-alpha-D-glucosamine <=> Undecaprenyl-diphospho-N-acetylmuramoyl-(N-acetylglucosamine)-L-alanyl-D-glutamyl-meso-2,6-diaminopimeloyl-D-alanyl-D-alanine + UDP (R05032, EC 2.4.1.227). Catalysed by UDP-N-acetylglucosamine--N-acetylmuramyl-(pentapeptide) pyrophosphoryl-undecaprenol N-acetylglucosamine transferase: murG (QI450_04980).
Sucrose <=> D-Glucose + D-Fructose. Sucrose + H2O <=> D-Fructose + D-Glucose (R00801, EC 3.2.1.20). Catalysed by alpha-glucosidase: QI450_12800.
alpha,alpha'-Trehalose 6-phosphate <=> alpha,alpha-Trehalose. alpha,alpha'-Trehalose 6-phosphate + H2O <=> alpha,alpha-Trehalose + Orthophosphate (R02778, EC 3.1.3.12). Catalysed by trehalose 6-phosphate phosphatase: otsB (QI450_01350).
Cellulose <=> Cellodextrin. Cellulose + H2O <=> Cellulose + Cellodextrin (R11307, EC 3.2.1.4). Catalysed by endoglucanase: QI450_11995.
Cellodextrin <=> Cellobiose (R11308, EC 3.2.1.4). Catalysed by endoglucanase: QI450_11995.
(Indol-3-yl)acetamide <=> Indole-3-acetate. (Indol-3-yl)acetamide + H2O <=> Indole-3-acetate + Ammonia (R03096, EC 3.5.1.4). Catalysed by amidase: QI450_17180.
L-Formylkynurenine <=> Formylanthranilate. L-Formylkynurenine + H2O <=> Formylanthranilate + L-Alanine (R03936, EC 3.7.1.3). Catalysed by kynureninase: kynU.
Anthranilate <=> L-Kynurenine. L-Kynurenine + H2O <=> Anthranilate + L-Alanine (R00987, EC 3.7.1.3). Catalysed by kynureninase: kynU.
Nicotinate D-ribonucleotide <=> Deamino-NAD+. Deamino-NAD+ + H2O <=> AMP + Nicotinate D-ribonucleotide (R03004, EC 3.6.1.22). Catalysed by NAD+ diphosphatase: nudC (QI450_11475).
dGDP <=> dGTP. dGTP + Pyruvate <=> dGDP + Phosphoenolpyruvate (R01858, EC 2.7.1.40). Catalysed by pyruvate kinase: pyk.
dCDP <=> dCMP. ATP + dCMP <=> ADP + dCDP (R01665, EC 2.7.4.25). Catalysed by CMP/dCMP kinase: cmk.
Links Enzyme N6-(lipoyl)lysine + 4-Methyl-2-oxopentanoate and [Dihydrolipoyllysine-residue (2-methylpropanoyl)transferase] S-(3-methylbutanoyl)dihydrolipoyllysine. 4-Methyl-2-oxopentanoate + Enzyme N6-(lipoyl)lysine <=> [Dihydrolipoyllysine-residue (2-methylpropanoyl)transferase] S-(3-methylbutanoyl)dihydrolipoyllysine + CO2 (R01702, EC 1.2.4.4). Catalysed by 2-oxoisovalerate dehydrogenase E1 component subunit alpha: pdhA, QI450_10415; 2-oxoisovalerate dehydrogenase E1 component subunit beta: QI450_10420.
L-Alanine <=> D-Alanine (R00401, EC 5.1.1.1). Catalysed by alanine racemase: alr (QI450_12180).
4-Guanidinobutanamide <=> 4-Guanidinobutanoate. 4-Guanidinobutanamide + H2O <=> 4-Guanidinobutanoate + Ammonia (R03180, EC 3.5.1.4). Catalysed by amidase: QI450_17180.
Indole <=> L-Tryptophan. L-Serine + Indole <=> L-Tryptophan + H2O (R00674, EC 4.2.1.20). Catalysed by tryptophan synthase alpha chain: trpA.
(S)-Ureidoglycine <=> (S)-Ureidoglycolate. (S)-Ureidoglycine + H2O <=> (S)-Ureidoglycolate + Ammonia (R05554, EC 3.5.3.26). Catalysed by (S)-ureidoglycine aminohydrolase: QI450_07215.
ADP-glucose <=> alpha-Maltose 1-phosphate. ADP-glucose + D-Glucose 1-phosphate <=> ADP + alpha-Maltose 1-phosphate (R11530, EC 2.4.1.342). Catalysed by alpha-maltose-1-phosphate synthase: glgA (QI450_08150).
Starch <=> Dextrin. Starch <=> Dextrin + Maltose (R02112, EC 3.2.1.1). Catalysed by maltose alpha-D-glucosyltransferase / alpha-amylase: treS (QI450_01295).
Maltodextrin <=> Maltose. Maltodextrin + H2O <=> Maltose (R11262, EC 3.2.1.1). Catalysed by maltose alpha-D-glucosyltransferase / alpha-amylase: treS.
Maltose <=> D-Glucose. Maltose + H2O <=> 2 D-Glucose (R00028, EC 3.2.1.20). Catalysed by alpha-glucosidase: QI450_12800.
Maltose <=> alpha,alpha-Trehalose (R01557, EC 5.4.99.16). Catalysed by maltose alpha-D-glucosyltransferase / alpha-amylase: treS.
Maltose <=> D-Glucose. Amylose + n D-Glucose <=> n Maltose (R05196, EC 2.4.1.25). Catalysed by 4-alpha-glucanotransferase: malQ.
2-Hydroxyhepta-2,4-dienedioate <=> 2,4-Dihydroxyhept-2-enedioate. 2-Hydroxyhepta-2,4-dienedioate + H2O <=> 2,4-Dihydroxyhept-2-enedioate (R06897, EC 4.2.1.-). Catalysed by 2-oxo-hept-3-ene-1,7-dioate hydratase: hpaH (QI450_15010).
2-Oxohept-3-enedioate <=> 2,4-Dihydroxyhept-2-enedioate. 2-Oxohept-3-enedioate + H2O <=> 2,4-Dihydroxyhept-2-enedioate (R04132, EC 4.2.1.-). Catalysed by 2-oxo-hept-3-ene-1,7-dioate hydratase: hpaH.
Formaldehyde <=> Formate. Formaldehyde + NAD+ + H2O <=> Formate + NADH + H+ (R00604, EC 1.2.1.46). Catalysed by glutathione-independent formaldehyde dehydrogenase: fdhA (QI450_00585).
D-Tagatose 6-phosphate <=> D-Tagatose 1,6-bisphosphate. D-Tagatose 6-phosphate + ATP <=> D-Tagatose 1,6-bisphosphate + ADP (R03236, EC 2.7.1.11). Catalysed by ATP-dependent phosphofructokinase / diphosphate-dependent phosphofructokinase: QI450_12645.
Glycerone <=> Glycerone phosphate. Phosphoenolpyruvate + Glycerone <=> Pyruvate + Glycerone phosphate (R01012, EC 2.7.1.121). Catalysed by phosphoenolpyruvate---glycerone phosphotransferase subunit DhaK: dhaK (QI450_17350); phosphoenolpyruvate---glycerone phosphotransferase subunit DhaL: dhaL (QI450_17355); phosphoenolpyruvate---glycerone phosphotransferase subunit DhaM: dhaM (QI450_17360).
Putrescine <=> 4-Aminobutyraldehyde. Putrescine + Oxygen + H2O <=> 4-Aminobutyraldehyde + Ammonia + Hydrogen peroxide (R01151, EC 1.4.3.10). Catalysed by putrescine oxidase: QI450_16555.
Parapyruvate <=> Pyruvate. Parapyruvate <=> 2 Pyruvate (R00008, EC 4.1.3.17). Catalysed by 4-hydroxy-4-methyl-2-oxoglutarate aldolase: ligK (QI450_06535).
sn-Glycerol 3-phosphate <=> Glycerol. ATP + Glycerol <=> ADP + sn-Glycerol 3-phosphate (R00847, EC 2.7.1.30). Catalysed by glycerol kinase: glpK (QI450_08635).
N-Acetyl-D-glucosamine 6-phosphate <=> D-Glucosamine 6-phosphate. N-Acetyl-D-glucosamine 6-phosphate + H2O <=> D-Glucosamine 6-phosphate + Acetate (R02059, EC 3.5.1.25). Catalysed by N-acetylglucosamine-6-phosphate deacetylase: nagA (QI450_16670).
N-Acetyl-D-glucosamine 6-phosphate <=> N-Acetylmuramic acid 6-phosphate. (R)-Lactate + N-Acetyl-D-glucosamine 6-phosphate <=> N-Acetylmuramic acid 6-phosphate + H2O (R08555, EC 4.2.1.126). Catalysed by N-acetylmuramic acid 6-phosphate etherase: murQ (QI450_16635).
CDP-diacylglycerol <=> Phosphatidylglycerophosphate. CDP-diacylglycerol + sn-Glycerol 3-phosphate <=> CMP + Phosphatidylglycerophosphate (R01801, EC 2.7.8.5). Catalysed by CDP-diacylglycerol---glycerol-3-phosphate 3-phosphatidyltransferase: pgsA (QI450_04340).
Cardiolipin <=> Phosphatidylglycerol. 2 Phosphatidylglycerol <=> Cardiolipin + Glycerol (R07390, EC 2.7.8.-). Catalysed by cardiolipin synthase A/B: cls (QI450_15135).
D-Ornithine <=> D-Arginine. D-Arginine + H2O <=> D-Ornithine + Urea (R02458, EC 3.5.3.10). Catalysed by guanidinobutyrase / D-arginase: speB (QI450_01940).
Cys-Gly <=> Glycine + L-Cysteine. Cys-Gly + H2O <=> L-Cysteine + Glycine (R00899, EC 3.4.11.2). Catalysed by aminopeptidase N: pepN (QI450_08090), pepN (QI450_09645).
R-S-Cysteinylglycine <=> S-Substituted L-cysteine. R-S-Cysteinylglycine + H2O <=> S-Substituted L-cysteine + Glycine (R04951, EC 3.4.11.2). Catalysed by aminopeptidase N: pepN.
4-Carboxy-4-hydroxy-2-oxoadipate <=> Oxaloacetate. 4-Carboxy-4-hydroxy-2-oxoadipate <=> Oxaloacetate + Pyruvate (R00350, EC 4.1.3.17). Catalysed by 4-hydroxy-4-methyl-2-oxoglutarate aldolase: ligK.
ITP <=> IMP. ITP + H2O <=> IMP + Diphosphate (R00720, EC 3.6.1.66). Catalysed by XTP/dITP diphosphohydrolase: rdgB.
ITP <=> IDP. ATP + IDP <=> ADP + ITP (R00722, EC 2.7.4.6). Catalysed by nucleoside-diphosphate kinase: ndk.
Deoxycytidine <=> dCMP. ATP + Deoxycytidine <=> ADP + dCMP (R01666, EC 2.7.1.74). Catalysed by deoxyadenosine/deoxycytidine kinase: QI450_02355.
Nicotinamide D-ribonucleotide <=> NAD+. NAD+ + H2O <=> AMP + Nicotinamide D-ribonucleotide (R00103, EC 3.6.1.22). Catalysed by NAD+ diphosphatase: nudC.
Nicotinamide D-ribonucleotide <=> NAD+. ATP + Nicotinamide D-ribonucleotide <=> Diphosphate + NAD+ (R00137, EC 2.7.7.18). Catalysed by nicotinate-nucleotide adenylyltransferase: nadD.
Mannitol <=> D-Mannitol 1-phosphate. Protein N(pi)-phospho-L-histidine + Mannitol <=> Protein histidine + D-Mannitol 1-phosphate (R02704, EC 2.7.1.197). Catalysed by mannitol PTS system EIICBA or EIICB component: QI450_15810.
UDP-N-acetylmuramoyl-L-alanine <=> UDP-N-acetylmuramoyl-L-alanyl-D-glutamate. ATP + UDP-N-acetylmuramoyl-L-alanine + D-Glutamate <=> ADP + Orthophosphate + UDP-N-acetylmuramoyl-L-alanyl-D-glutamate (R02783, EC 6.3.2.9). Catalysed by UDP-N-acetylmuramoylalanine--D-glutamate ligase: murD (QI450_04970).
UDP-N-acetylmuramoyl-L-alanyl-gamma-D-glutamyl-L-lysine <=> UDPMurNAc(oyl-L-Ala-D-gamma-Glu-L-Lys-D-Ala-D-Ala). ATP + UDP-N-acetylmuramoyl-L-alanyl-gamma-D-glutamyl-L-lysine + D-Alanyl-D-alanine <=> ADP + Orthophosphate + UDPMurNAc(oyl-L-Ala-D-gamma-Glu-L-Lys-D-Ala-D-Ala) (R04573, EC 6.3.2.10). Catalysed by UDP-N-acetylmuramoyl-tripeptide--D-alanyl-D-alanine ligase: murF.
UDPMurNAc(oyl-L-Ala-D-gamma-Glu-L-Lys-D-Ala-D-Ala) <=> MurAc(oyl-L-Ala-D-gamma-Glu-L-Lys-D-Ala-D-Ala)-diphospho-undecaprenol. UDPMurNAc(oyl-L-Ala-D-gamma-Glu-L-Lys-D-Ala-D-Ala) + di-trans,poly-cis-Undecaprenyl phosphate <=> UMP + MurAc(oyl-L-Ala-D-gamma-Glu-L-Lys-D-Ala-D-Ala)-diphospho-undecaprenol (R05629, EC 2.7.8.13). Catalysed by phospho-N-acetylmuramoyl-pentapeptide-transferase: mraY.
MurAc(oyl-L-Ala-D-gamma-Glu-L-Lys-D-Ala-D-Ala)-diphospho-undecaprenol <=> Undecaprenyl-diphospho-N-acetylmuramoyl-(N-acetylglucosamine)-L-alanyl-gamma-D-glutamyl-L-lysyl-D-alanyl-D-alanine. MurAc(oyl-L-Ala-D-gamma-Glu-L-Lys-D-Ala-D-Ala)-diphospho-undecaprenol + UDP-N-acetyl-alpha-D-glucosamine <=> Undecaprenyl-diphospho-N-acetylmuramoyl-(N-acetylglucosamine)-L-alanyl-gamma-D-glutamyl-L-lysyl-D-alanyl-D-alanine + UDP (R05662, EC 2.4.1.227). Catalysed by UDP-N-acetylglucosamine--N-acetylmuramyl-(pentapeptide) pyrophosphoryl-undecaprenol N-acetylglucosamine transferase: murG.
XTP <=> Xanthosine 5'-phosphate. XTP + H2O <=> Xanthosine 5'-phosphate + Diphosphate (R02720, EC 3.6.1.66). Catalysed by XTP/dITP diphosphohydrolase: rdgB.
Pantetheine <=> Pantetheine 4'-phosphate. ATP + Pantetheine <=> ADP + Pantetheine 4'-phosphate (R02971, EC 2.7.1.33). Catalysed by type I pantothenate kinase: coaA.
2',3'-Cyclic AMP <=> 3'-AMP. 2',3'-Cyclic AMP + H2O <=> 3'-AMP (R03537, EC 3.1.4.16). Catalysed by 2',3'-cyclic-nucleotide 2'-phosphodiesterase / 3'-nucleotidase: QI450_12570.
3'-AMP <=> Adenosine. 3'-AMP + H2O <=> Adenosine + Orthophosphate (R01562, EC 3.1.3.6). Catalysed by 2',3'-cyclic-nucleotide 2'-phosphodiesterase / 3'-nucleotidase: QI450_12570.
2',3'-Cyclic UMP <=> 3'-UMP. 2',3'-Cyclic UMP + H2O <=> 3'-UMP (R03538, EC 3.1.4.16). Catalysed by 2',3'-cyclic-nucleotide 2'-phosphodiesterase / 3'-nucleotidase: QI450_12570.
3'-UMP <=> Uridine. 3'-UMP + H2O <=> Uridine + Orthophosphate (R01877, EC 3.1.3.6). Catalysed by 2',3'-cyclic-nucleotide 2'-phosphodiesterase / 3'-nucleotidase: QI450_12570.
Carbamate <=> Carbamoyl phosphate. ATP + Carbamate <=> ADP + Carbamoyl phosphate (R01395, EC 6.3.5.5). Catalysed by carbamoyl-phosphate synthase large subunit: carB; carbamoyl-phosphate synthase small subunit: carA.
Glutaminyl-tRNA <=> L-Glutamyl-tRNA(Gln). Glutaminyl-tRNA + L-Glutamate + Orthophosphate + ADP <=> L-Glutamyl-tRNA(Gln) + L-Glutamine + ATP + H2O (R03905, EC 6.3.5.7). Catalysed by aspartyl-tRNA(Asn)/glutamyl-tRNA(Gln) amidotransferase subunit A: gatA (QI450_03700); aspartyl-tRNA(Asn)/glutamyl-tRNA(Gln) amidotransferase subunit B: gatB (QI450_03705); aspartyl-tRNA(Asn)/glutamyl-tRNA(Gln) amidotransferase subunit C: gatC (QI450_03695).
2',3'-Cyclic CMP <=> 3'-CMP. 2',3'-Cyclic CMP + H2O <=> 3'-CMP (R03929, EC 3.1.4.16). Catalysed by 2',3'-cyclic-nucleotide 2'-phosphodiesterase / 3'-nucleotidase: QI450_12570.
3'-CMP <=> Cytidine. 3'-CMP + H2O <=> Cytidine + Orthophosphate (R02370, EC 3.1.3.6). Catalysed by 2',3'-cyclic-nucleotide 2'-phosphodiesterase / 3'-nucleotidase: QI450_12570.
2-Pyrone-4,6-dicarboxylate <=> (1E)-4-Oxobut-1-ene-1,2,4-tricarboxylate. 2-Pyrone-4,6-dicarboxylate + H2O <=> (1E)-4-Oxobut-1-ene-1,2,4-tricarboxylate (R04277, EC 3.1.1.57). Catalysed by 2-pyrone-4,6-dicarboxylate lactonase: QI450_06530.
Cortolone <=> Tetrahydrocortisone. Cortolone + NAD+ <=> Tetrahydrocortisone + NADH + H+ (R04831, EC 1.1.1.53). Catalysed by 3alpha(or 20beta)-hydroxysteroid dehydrogenase: QI450_15720.
Cortol <=> Urocortisol. Cortol + NAD+ <=> Urocortisol + NADH + H+ (R04834, EC 1.1.1.53). Catalysed by 3alpha(or 20beta)-hydroxysteroid dehydrogenase: QI450_15720.
Pregnanediol <=> Pregnanolone. Pregnanediol + NAD+ <=> Pregnanolone + NADH + H+ (R04847, EC 1.1.1.53). Catalysed by 3alpha(or 20beta)-hydroxysteroid dehydrogenase: QI450_15720.
2',3'-Cyclic GMP <=> Guanosine 3'-phosphate. 2',3'-Cyclic GMP + H2O <=> Guanosine 3'-phosphate (R05135, EC 3.1.4.16). Catalysed by 2',3'-cyclic-nucleotide 2'-phosphodiesterase / 3'-nucleotidase: QI450_12570.
Guanosine 3'-phosphate <=> Guanosine. Guanosine 3'-phosphate + H2O <=> Guanosine + Orthophosphate (R02148, EC 3.1.3.6). Catalysed by 2',3'-cyclic-nucleotide 2'-phosphodiesterase / 3'-nucleotidase: QI450_12570.
Chloroacetic acid <=> Glycolate. Chloroacetic acid + H2O <=> Glycolate + Hydrochloric acid (R05287, EC 3.8.1.2). Catalysed by 2-haloacid dehalogenase: QI450_16930.
Acyl-[acyl-carrier protein] + Malonyl-[acyl-carrier protein] <=> 3-Oxoacyl-[acyl-carrier protein] + CO2 + Acyl-carrier protein (R02768, EC 2.3.1.179). Catalysed by 3-oxoacyl-[acyl-carrier-protein] synthase II: QI450_17605.

## Other genes on the map
atpB (QI450_10645): F-type H+-transporting ATPase subunit a [K02108]
atpE (QI450_10640): F-type H+-transporting ATPase subunit c [K02110]
atpA (QI450_10625): F-type H+/Na+-transporting ATPase subunit alpha [K02111; EC 7.1.2.2, 7.2.2.1]
atpD (QI450_10615): F-type H+/Na+-transporting ATPase subunit beta [K02112; EC 7.1.2.2, 7.2.2.1]
QI450_09245: V-type ATPase 116kDa subunit family protein [K02123]
ctaD (QI450_08470): cytochrome c oxidase subunit I [K02274; EC 7.1.1.9]
ctaD (QI450_10465): cytochrome c oxidase subunit I [K02274; EC 7.1.1.9]
coxB (QI450_08475): cytochrome c oxidase subunit II [K02275; EC 7.1.1.9]
QI450_08435: heme-copper oxidase subunit III [K02276; EC 7.1.1.9]

## Modules complete in this genome
Valine/isoleucine biosynthesis, pyruvate => valine / 2-oxobutanoate => isoleucine (M00019)
Cysteine biosynthesis, serine => cysteine (M00021)
Shikimate pathway, phosphoenolpyruvate + erythrose-4P => chorismate (M00022)
Histidine biosynthesis, PRPP => histidine (M00026)
De novo purine biosynthesis, PRPP + glutamine => IMP (M00048)
Adenine ribonucleotide biosynthesis, IMP => ADP,ATP (M00049)
beta-Oxidation, acyl-CoA synthesis (M00086)
Succinate dehydrogenase, prokaryotes (M00149)
Citrate cycle, first carbon oxidation, oxaloacetate => 2-oxoglutarate (M00010)
Citrate cycle, second carbon oxidation, 2-oxoglutarate => oxaloacetate (M00011)
Glycolysis, core module involving three-carbon compounds (M00002)
Gluconeogenesis, oxaloacetate => fructose-6P (M00003)
Glycolysis (Embden-Meyerhof pathway), glucose => pyruvate (M00001)
Pentose phosphate pathway, non-oxidative phase, fructose-6P => ribose-5P (M00007)
Lysine biosynthesis, succinyl-DAP pathway, aspartate => lysine (M00016)
Coenzyme A biosynthesis, pantothenate => CoA (M00120)
Cytochrome c oxidase, prokaryotes (M00155)
UDP-Glc biosynthesis, Glc => UDP-Glc (M00549)
Glycine cleavage system (M00621)
Galactose degradation, Leloir pathway, galactose => alpha-D-glucose-1P (M00632)
UDP-Gal biosynthesis, Gal => UDP-Gal (M00554)
Isoleucine biosynthesis, threonine => 2-oxobutanoate => isoleucine (M00570)
F-type ATPase, prokaryotes and chloroplasts (M00157)
Phosphate acetyltransferase-acetate kinase pathway, acetyl-CoA => acetate (M00579)
Leucine biosynthesis, 2-oxoisovalerate => 2-oxoisocaproate (M00432)
dTDP-L-Rha biosynthesis, Glc-1P => dTDP-L-Rha (M00793)
Lipoic acid biosynthesis, plants and bacteria, octanoyl-ACP => dihydrolipoyl-E2/H (M00881)
Pyrimidine deoxyribonucleotide biosynthesis, UDP => dTTP (M00938)
UDP-GlcNAc biosynthesis, prokaryotes, Fru-6P => UDP-GlcNAc (M00909)
Pyridoxal phosphate biosynthesis, R5P + glyceraldehyde-3P + glutamine => pyridoxal-P (M00916)
UDP-MurNAc biosynthesis, Fru-6P => UDP-MurNAc (M00995)
UDP-Galf biosynthesis, UDP-Glc => UDP-Galf (M01004)
Methylcitrate cycle (M00982)
